A KEGG organism pathway
Organism: Clostridium sp. LQ25 (Prokaryotes > Bacteria > Clostridia > Clostridium)
Derived from the reference map by orthology, which does not show that the pathway is active here.
Only part of this genome's gene assignments is listed here.

Reaction sequence 1 (genes listed for only part of it)
(1) GTP => Formamidopyrimidine nucleoside triphosphate. GTP + H2O <=> Formamidopyrimidine nucleoside triphosphate (R00428, EC 3.5.4.16). Catalysed by GTP cyclohydrolase IA: folE (ONV75_07390).
(2) Formamidopyrimidine nucleoside triphosphate => 2,5-Diaminopyrimidine nucleoside triphosphate. Formamidopyrimidine nucleoside triphosphate + H2O <=> 2,5-Diaminopyrimidine nucleoside triphosphate + Formate (R05046, EC 3.5.4.16). Catalysed by GTP cyclohydrolase IA: folE.
(3) 2,5-Diaminopyrimidine nucleoside triphosphate <=> 2,5-Diamino-6-(5'-triphosphoryl-3',4'-trihydroxy-2'-oxopentyl)-amino-4-oxopyrimidine (R05048, EC 3.5.4.16). Catalysed by GTP cyclohydrolase IA: folE.
(4) 2,5-Diamino-6-(5'-triphosphoryl-3',4'-trihydroxy-2'-oxopentyl)-amino-4-oxopyrimidine => 7,8-Dihydroneopterin 3'-triphosphate. 7,8-Dihydroneopterin 3'-triphosphate + H2O <=> 2,5-Diamino-6-(5'-triphosphoryl-3',4'-trihydroxy-2'-oxopentyl)-amino-4-oxopyrimidine (R04639, EC 3.5.4.16). Catalysed by GTP cyclohydrolase IA: folE.
(5) 7,8-Dihydroneopterin 3'-triphosphate => 6-Carboxy-5,6,7,8-tetrahydropterin. Reaction R09959.
(6) 6-Carboxy-5,6,7,8-tetrahydropterin => 7-Carboxy-7-carbaguanine. 6-Carboxy-5,6,7,8-tetrahydropterin <=> 7-Carboxy-7-carbaguanine + Ammonia (R10002, EC 4.3.99.3). Catalysed by 7-carboxy-7-deazaguanine synthase: queE (ONV75_07385).
(7) 7-Carboxy-7-carbaguanine => 7-Cyano-7-carbaguanine. 2 ATP + Ammonia + 7-Carboxy-7-carbaguanine <=> 2 AMP + 2 Diphosphate + 7-Cyano-7-carbaguanine (R09978, EC 6.3.4.20). Catalysed by 7-cyano-7-deazaguanine synthase: queC (ONV75_07395).
(8) 7-Cyano-7-carbaguanine => 7-Aminomethyl-7-carbaguanine. 7-Aminomethyl-7-carbaguanine + 2 NADP+ <=> 7-Cyano-7-carbaguanine + 2 NADPH + 2 H+ (R07605, EC 1.7.1.13). Catalysed by 7-cyano-7-deazaguanine reductase: queF (ONV75_07400).

Further reactions
- 6-(Hydroxymethyl)-7,8-dihydropterin => Dihydropteroate. 6-(Hydroxymethyl)-7,8-dihydropterin + 4-Aminobenzoate <=> Dihydropteroate + H2O (R03066, EC 2.5.1.15). Catalysed by dihydropteroate synthase: folP (ONV75_15895).
- 6-Hydroxymethyl-7,8-dihydropterin diphosphate => Dihydropteroate. 6-Hydroxymethyl-7,8-dihydropterin diphosphate + 4-Aminobenzoate <=> Diphosphate + Dihydropteroate (R03067, EC 2.5.1.15). Catalysed by dihydropteroate synthase: folP.
- GTP => (8S)-3',8-Cyclo-7,8-dihydroguanosine 5'-triphosphate. GTP + S-Adenosyl-L-methionine + Reduced acceptor <=> (8S)-3',8-Cyclo-7,8-dihydroguanosine 5'-triphosphate + 5'-Deoxyadenosine + L-Methionine + Acceptor (R09394, EC 4.1.99.22). Catalysed by GTP 3',8-cyclase: moaA (ONV75_12405).
- (8S)-3',8-Cyclo-7,8-dihydroguanosine 5'-triphosphate => Precursor Z. (8S)-3',8-Cyclo-7,8-dihydroguanosine 5'-triphosphate + H2O <=> Precursor Z + Diphosphate (R11372, EC 4.6.1.17). Catalysed by cyclic pyranopterin monophosphate synthase: moaC (ONV75_12415).
- Molybdopterin => Adenylated molybdopterin. ATP + Molybdopterin <=> Diphosphate + Adenylated molybdopterin (R09726, EC 2.7.7.75). Catalysed by molybdopterin adenylyltransferase: ONV75_12395.
- Chorismate => 4-Amino-4-deoxychorismate. Chorismate + L-Glutamine <=> 4-Amino-4-deoxychorismate + L-Glutamate (R01716, EC 2.6.1.85). Catalysed by para-aminobenzoate synthetase component I: pabB (ONV75_05205).

This pathway is Folate biosynthesis - Clostridium sp. LQ25.
KEGG pathway clol00790
Class: Metabolism > Metabolism of cofactors and vitamins

Modules complete in this genome
- PreQ1 biosynthesis, GTP => 7-Aminomethyl-7-deazaguanine (M00988)
